A KEGG organism pathway
Organism: Yersinia pseudotuberculosis ATCC 6904 (Prokaryotes > Bacteria > Enterobacteria > Yersinia)
The steps and any description are KEGG's general ones. This genome's genes are matched to them by orthology.

[Reaction sequence 1 (genes listed for only part of it)]
1. Tetrahydrofolate <=> 5,10-Methylenetetrahydrofolate. 5,10-Methylenetetrahydrofolate + Glycine + H2O <=> Tetrahydrofolate + L-Serine (R00945, EC 2.1.2.1). Catalysed by glycine hydroxymethyltransferase: glyA (DJ40_3676).
2. 5,10-Methylenetetrahydrofolate <=> 5,10-Methenyltetrahydrofolate. 5,10-Methylenetetrahydrofolate + NADP+ <=> 5,10-Methenyltetrahydrofolate + NADPH (R01220, EC 1.5.1.5). Catalysed by methylenetetrahydrofolate dehydrogenase (NADP+) / methenyltetrahydrofolate cyclohydrolase: folD (DJ40_1261).
3. 5,10-Methenyltetrahydrofolate <=> 10-Formyltetrahydrofolate. 5,10-Methenyltetrahydrofolate + H2O <=> 10-Formyltetrahydrofolate + H+ (R01655, EC 3.5.4.9). Catalysed by methylenetetrahydrofolate dehydrogenase (NADP+) / methenyltetrahydrofolate cyclohydrolase: folD.
4. 10-Formyltetrahydrofolate <=> Tetrahydrofolate. Reaction R00943. No gene is listed for this step.

[Further reactions]
- 5-Methyltetrahydrofolate <=> Tetrahydrofolate. 5-Methyltetrahydrofolate + L-Homocysteine <=> Tetrahydrofolate + L-Methionine (R00946, EC 2.1.1.13). Catalysed by 5-methyltetrahydrofolate--homocysteine methyltransferase: metH (DJ40_2754).
- Tetrahydrofolate <=> 5,10-Methylenetetrahydrofolate. [Protein]-S8-aminomethyldihydrolipoyllysine + Tetrahydrofolate <=> Dihydrolipoylprotein + 5,10-Methylenetetrahydrofolate + Ammonia (R04125, EC 2.1.2.10). Catalysed by glycine cleavage system T protein (aminomethyltransferase): gcvT (DJ40_3329).
- 5,10-Methylenetetrahydrofolate <=> Dihydrofolate. dUMP + 5,10-Methylenetetrahydrofolate <=> Dihydrofolate + dTMP (R02101, EC 2.1.1.45). Catalysed by thymidylate synthase: thyA (DJ40_3445).
- Dihydrofolate <=> Tetrahydrofolate. Tetrahydrofolate + NAD+ <=> Dihydrofolate + NADH + H+ (R00936, EC 1.5.1.3). Catalysed by dihydrofolate reductase: folA (DJ40_1740).
- Dihydrofolate <=> Tetrahydrofolate. Tetrahydrofolate + NADP+ <=> Dihydrofolate + NADPH + H+ (R00939, EC 1.5.1.3). Catalysed by dihydrofolate reductase: folA.
- 5,10-Methylenetetrahydrofolate => 5-Methyltetrahydrofolate. 5-Methyltetrahydrofolate + NAD+ <=> 5,10-Methylenetetrahydrofolate + NADH + H+ (R07168, EC 1.5.1.54). Catalysed by methylenetetrahydrofolate reductase (NADH): metF (DJ40_2317), DJ40_2063.
- 5,10-Methenyltetrahydrofolate => Folinic acid. Folinic acid <=> 5,10-Methenyltetrahydrofolate + H2O (R02300, EC 2.1.2.10). Catalysed by glycine cleavage system T protein (aminomethyltransferase): gcvT.
- Folinic acid => 5,10-Methenyltetrahydrofolate. ATP + Folinic acid + H+ <=> ADP + Orthophosphate + 5,10-Methenyltetrahydrofolate (R02301, EC 6.3.3.2). Catalysed by 5-formyltetrahydrofolate cyclo-ligase: DJ40_3323.
- 5,10-Methenyltetrahydrofolate => Tetrahydrofolate. 5'-Phosphoribosylglycinamide + 5,10-Methenyltetrahydrofolate + H2O <=> 5'-Phosphoribosyl-N-formylglycinamide + Tetrahydrofolate (R04326, EC 2.1.2.2). Catalysed by phosphoribosylglycinamide formyltransferase 1: purN (DJ40_3745).
- 10-Formyltetrahydrofolate => Tetrahydrofolate. 10-Formyltetrahydrofolate + H2O <=> Formate + Tetrahydrofolate (R00944, EC 3.5.1.10). Catalysed by formyltetrahydrofolate deformylase: purU (DJ40_208).
- 10-Formyltetrahydrofolate => Tetrahydrofolate. L-Methionyl-tRNA + 10-Formyltetrahydrofolate <=> Tetrahydrofolate + N-Formylmethionyl-tRNA (R03940, EC 2.1.2.9). Catalysed by methionyl-tRNA formyltransferase: fmt (DJ40_2731).
- 10-Formyltetrahydrofolate <=> Tetrahydrofolate. 10-Formyltetrahydrofolate + 5'-Phosphoribosylglycinamide <=> Tetrahydrofolate + 5'-Phosphoribosyl-N-formylglycinamide (R04325, EC 2.1.2.2). Catalysed by phosphoribosylglycinamide formyltransferase 1: purN.
- 10-Formyltetrahydrofolate <=> Tetrahydrofolate. 10-Formyltetrahydrofolate + 1-(5'-Phosphoribosyl)-5-amino-4-imidazolecarboxamide <=> Tetrahydrofolate + 1-(5'-Phosphoribosyl)-5-formamido-4-imidazolecarboxamide (R04560, EC 2.1.2.3). Catalysed by phosphoribosylaminoimidazolecarboxamide formyltransferase / IMP cyclohydrolase: purH (DJ40_2111).
- Folate => Tetrahydrofolate. Tetrahydrofolate + 2 NAD+ <=> Folate + 2 NADH + 2 H+ (R00937, EC 1.5.1.3). Catalysed by dihydrofolate reductase: folA.
- Folate => Tetrahydrofolate. Tetrahydrofolate + 2 NADP+ <=> Folate + 2 NADPH + 2 H+ (R00940, EC 1.5.1.3). Catalysed by dihydrofolate reductase: folA.
- Folate <=> Dihydrofolate. Dihydrofolate + NAD+ <=> Folate + NADH + H+ (R02235, EC 1.5.1.3). Catalysed by dihydrofolate reductase: folA.
- Folate <=> Dihydrofolate. Dihydrofolate + NADP+ <=> Folate + NADPH + H+ (R02236, EC 1.5.1.3). Catalysed by dihydrofolate reductase: folA.

The pathway described above: One carbon pool by folate - Yersinia pseudotuberculosis ATCC 6904
KEGG pathway ypq00670
Class: Metabolism > Metabolism of cofactors and vitamins

[Modules complete in this genome]
- Tetrahydrofolate biosynthesis, GTP => THF (M00126)
- Betaine biosynthesis, choline => betaine (M00555)
- Glycine cleavage system (M00621)
